AGORA2 Streptococcus mutans TCI 191: Pyruvate metabolism
Organism: Streptococcus mutans TCI 191
17 reactions and 28 genes.

reaction | equation | compartment | EC | gene rule | PMID
acetate kinase | Acetate + ATP ⇌ Acetyl phosphate + ADP | cytosol | 2.7.2.1 | I6L88_RS00060 or K9I_RS0108540 or K9I_RS01000000109605 or WP_032506291.1 | -
phosphotransacetylase | Acetyl-CoA + phosphate ⇌ Acetyl phosphate + CoA | cytosol | 2.3.1.8 | WP_002265025.1 or K9I_RS0104515 | -
acetoin dehydrogenase | (R)-Acetoin + NAD+ → Diacetyl + H+ + NADH | cytosol | 1.1.1.5 | K9I_RS0105785 | -
(R)-Acetoin racemase | (R)-Acetoin ⇌ (S)-Acetoin | cytosol | - | K9I_RS0101440 or WP_002278309.1 | -
alcohol dehydrogenase (glycerol) | D-Glyceraldehyde + H+ + NADH ⇌ Glycerol + NAD+ | cytosol | 1.1.1.1 | K9I_RS0108075 or K9I_RS0100640 | -
S lactate acetaldehyde lyase formate forming | L-lactate → Acetaldehyde + Formate | cytosol | - | K9I_RS0104895 | -
acetaldehyde dehydrogenase (acetylating) | Acetaldehyde + CoA + NAD+ ⇌ Acetyl-CoA + H+ + NADH | cytosol | 1.2.1.10 | K9I_RS0100640 | -
Acetyl-CoA:carbon-dioxide ligase (ADP-forming) | Acetyl-CoA + Carboxybiotin-carboxyl-carrier protein → Holocarboxylase (biotin covalent bound to Lys residue of apoC) + Malonyl-CoA | cytosol | 6.4.1.2 | K9I_RS0107540 and K9I_RS0107545 | -
L-Lactate dehydrogenase, irreversible | 2 Ferricytochrome c + L-lactate → 2 Ferrocytochrome C + 2 H+ + Pyruvate | cytosol | - | I6L88_RS03870 or K9I_RS0104855 | -
2-aceto-2-hydroxybutanoate synthase | 2-Oxobutanoate + H+ + Pyruvate → (S)-2-Aceto-2-hydroxybutanoate + CO2 | cytosol | 2.2.1.6 | WP_002272000.1 | -
pyruvate formate lyase | CoA + Pyruvate → Acetyl-CoA + Formate | cytosol | 2.3.1.54 | (K9I_RS0101675 or K9I_RS0102090) or (K9I_RS0102080 or K9I_RS0107345) | -
L-Lactate dehydrogenase (ubiquinone) | L-lactate + Ubiquinone-8 → Pyruvate + Ubiquinol-8 | cytosol | 1.1.2.3 | I6L88_RS03870 or K9I_RS0104855 | -
L-Lactate dehydrogenase (menaquinone) | L-lactate + Menaquinone 8 → Menaquinol 8 + Pyruvate | cytosol | 1.1.2.3 | I6L88_RS03870 or K9I_RS0104855 | -
phosphoenolpyruvate carboxylase, reversible | H+ + Oxaloacetate + phosphate ⇌ CO2 + H2O + Phosphoenolpyruvate | cytosol | 4.1.1.31 | K9I_RS0103050 or WP_002269225.1 | -
Pyrophosphate:acetate phosphotransferase | Acetate + Diphosphate → Acetyl phosphate + phosphate | cytosol | - | arcC or K9I_RS0101050 | -
Hydroxyacylglutathione Hydrolase | H2O + (R)-S-lactoylglutathionate(1-) → Reduced glutathione + H+ + D-lactate | cytosol | 3.1.2.6 | K9I_RS0105790 | -
Lactoylglutathione Lyase | Reduced glutathione + methylglyoxal → (R)-S-lactoylglutathionate(1-) | cytosol | 4.4.1.5 | K9I_RS0106925 or WP_002264964.1 | -